Mannan Metabolism in an organism or community that the file does not name
Subsystem of NP_bin_56_pep (JianfengLiu1/Biohydrogen_GEMs_iMeta), a genome-scale metabolic model of an organism or community that the file does not name. It holds 3 reactions and 1 gene.
The model file names no subsystems; reactions are grouped by the subsystem or pathway that their identifiers have in BiGG, VMH, KEGG or MetaCyc, so a group may be only a fragment of its pathway.

- H2O + Mannotetraose → D-Mannose + Mannotriose (beta-1,4) in the cytosol. Mannase, encoded by NP_bin_56_GM001833. MetaNetX MNXR101388.
- H2O + Mannotriose (beta-1,4) → D-Mannose + Mannobiose (beta-1,4) in the cytosol. Mannase, encoded by NP_bin_56_GM001833. MetaNetX MNXR101387.
- H2O + Mannobiose (beta-1,4) → 2 D-Mannose in the cytosol. Mannase, encoded by NP_bin_56_GM001833. MetaNetX MNXR101386.